Lactobacillus brevis strain 3M004 (Tjmoutinho/Lactobacillus): Cysteine and methionine metabolism
Organism: Levilactobacillus brevis
5 reactions and 6 genes.
The model file names no subsystems; reactions are grouped by the subsystem or pathway that their identifiers have in BiGG, VMH, KEGG or MetaCyc, so a group may be only a fragment of its pathway.

1. Methylthioadenosine methylthioribohydrolase (rxn01021_c), EC 3.2.2.16, 3.2.2.9
   H2O + 5-Methylthioadenosine ⇌ Adenine + 5-Methylthio-D-ribose  (cytosol)
   Genes: 1580_._128_._peg_._2273 and 1580_._128_._peg_._2273

2. S-Adenosyl-L-homocysteine homocysteinylribohydrolase (rxn00143_c), EC 3.2.2.9
   H2O + S-Adenosyl-homocysteine ⇌ Adenine + S-Ribosylhomocysteine  (cytosol)
   Genes: 1580_._128_._peg_._2273 and 1580_._128_._peg_._2273

3. ATP:L-methionine S-adenosyltransferase (rxn00126_c), EC 2.5.1.6
   H2O + ATP + L-Methionine → Phosphate + PPi + S-Adenosyl-L-methionine + H+  (cytosol)
   Genes: 1580_._128_._peg_._2360

4. 3-Mercaptolactate:NAD+ oxidoreductase (rxn02228_c), EC 1.1.1.27
   NAD + 3-Mercaptolactate ⇌ NADH + H+ + Mercaptopyruvate  (cytosol)
   Genes: 1580_._128_._peg_._23 or 1580_._128_._peg_._530

5. S-Adenosyl-L-homocysteine hydrolase (rxn00141_c), EC 3.3.1.1
   H2O + S-Adenosyl-homocysteine ⇌ Homocysteine + Adenosine  (cytosol)
   Genes: 1580_._128_._peg_._325 or 1580_._128_._peg_._326